One subsystem of AGORA2 Klebsiella quasipneumoniae 700603, a genome-scale metabolic model of Klebsiella quasipneumoniae 700603, version 2.01: 10 reactions and 15 genes.
Reactions are grouped by the subsystem they have in other AGORA2 strains.

- 4-nitrophenyl phosphate(2-) + H2O → H+ + phosphate + 4-Hydroxynitrobenzene, p-Nitrophenol in the cytoplasm. 4-Nitrophenyl phosphate phosphohydrolase (EC 3.1.3.1, 3.1.3.2, 3.1.3.41), encoded by WP_025999123.1 or WP_004204015.1 or KP700603_RS10350 or WP_004202280.1.
- anthranilate + ATP ⇌ N-Adenylylanthranilate + Diphosphate in the cytoplasm. ATP:anthranilate N-adenylyltransferase, encoded by KP700603_RS12275.
- 4-Aminobenzoate + 2 H+ + NADPH + O2 → 4-Aminophenol + CO2 + H2O + NADP+ in the cytoplasm. 4-aminobenzoate,NADPH:oxygen oxidoreductase (1-hydroxylating, decarboxylating), encoded by KP700603_RS13590.
- 4-Aminobenzoate + 2 H+ + NADH + O2 → 4-Aminophenol + CO2 + H2O + NAD+ in the cytoplasm. 4-aminobenzoate,NADH:oxygen oxidoreductase (1-hydroxylating, decarboxylating), encoded by KP700603_RS13590.
- Aryl dialkyl phosphate + H2O ⇌ Dialkyl phosphate + H+ + Phenol in the cytoplasm. Aryl dialkyl phosphate hydrolase, encoded by WP_004202238.1 or KP700603_RS21990.
- 4-hydroxybenzoate + H+ ⇌ CO2 + Phenol in the cytoplasm. 4 hydroxybenzoate carboxy lyase phenol forming, encoded by WP_004206431.1 or KP700603_RS03875.
- Benzamide + H2O → benzoate + Ammonium in the cytoplasm. Acylamide aminohydrolase (EC 3.5.1.4), encoded by KP700603_RS20520 or KP700603_RS11465.
- Digallate + H2O ⇌ 2 Gallate + H+ in the cytoplasm. Digallate acylhydrolase, encoded by WP_004887001.1.
- Dihydrophloroglucinol + H2O ⇌ 3-Hydroxy-5-oxohexanoate + H+ in the cytoplasm. Dihydrophloroglucinol hydrolase, encoded by KP700603_RS07690.
- 4-Hydroxybenzaldehyde (iJN746) + H2O + NAD+ → 4-hydroxybenzoate + 2 H+ + NADH in the cytoplasm. 4-hydroxybenzaldehyde:NAD+ oxidoreductase, encoded by WP_004202768.1.

Genes: WP_004206431.1, KP700603_RS03875, WP_025999123.1, WP_004204015.1, KP700603_RS10350, WP_004202280.1, KP700603_RS12275, KP700603_RS13590, WP_004202238.1, KP700603_RS21990, KP700603_RS20520, KP700603_RS11465, WP_004887001.1, KP700603_RS07690, WP_004202768.1

Subsystem: Aminobenzoate degradation